# Porphyrin metabolism - Paenibacillus polymyxa SQR-21
KEGG pathway ppq00860
Organism: Paenibacillus polymyxa SQR-21 (Prokaryotes > Bacteria > Bacilli > Paenibacillus)
The steps and any description are KEGG's general ones. This genome's genes are matched to them by orthology.
Class: Metabolism > Metabolism of cofactors and vitamins

[Heme biosynthesis, plants and bacteria, glutamate => heme (module M00121, complete in this genome)]
Step 1: L-Glutamate => L-Glutamyl-tRNA(Glu). tRNA(Glu) + L-Glutamate + ATP <=> L-Glutamyl-tRNA(Glu) + Diphosphate + AMP (R05578, EC 6.1.1.17). Catalysed by glutamyl-tRNA synthetase: glnS (PPSQR21_020970).
Step 2: L-Glutamyl-tRNA(Glu) => (S)-4-Amino-5-oxopentanoate. L-Glutamyl-tRNA(Glu) + NADPH + H+ <=> (S)-4-Amino-5-oxopentanoate + tRNA(Glu) + NADP+ (R04109, EC 1.2.1.70). Catalysed by glutamyl-tRNA reductase: hemA (PPSQR21_039250).
Step 3: (S)-4-Amino-5-oxopentanoate => 5-Aminolevulinate. 5-Aminolevulinate <=> (S)-4-Amino-5-oxopentanoate (R02272, EC 5.4.3.8). Catalysed by glutamate-1-semialdehyde 2,1-aminomutase: hemL (PPSQR21_007890), PPSQR21_039190.
Step 4: 5-Aminolevulinate => Porphobilinogen. 2 5-Aminolevulinate <=> Porphobilinogen + 2 H2O (R00036, EC 4.2.1.24). Catalysed by porphobilinogen synthase: hemB (PPSQR21_039200).
Step 5: Porphobilinogen => Hydroxymethylbilane. 4 Porphobilinogen + H2O <=> Hydroxymethylbilane + 4 Ammonia (R00084, EC 2.5.1.61). Catalysed by hydroxymethylbilane synthase: hemC (PPSQR21_039220).
Step 6: Hydroxymethylbilane => Uroporphyrinogen III. Hydroxymethylbilane <=> Uroporphyrinogen III + H2O (R03165, EC 4.2.1.75). Catalysed by uroporphyrinogen-III synthase: hemD (PPSQR21_047980); uroporphyrinogen III methyltransferase / synthase: cysG (PPSQR21_039210).
Step 7: Uroporphyrinogen III => Coproporphyrinogen III. Uroporphyrinogen III <=> Coproporphyrinogen III + 4 CO2 (R03197, EC 4.1.1.37). Catalysed by uroporphyrinogen decarboxylase: hemE (PPSQR21_017610).
Step 8: Coproporphyrinogen III => Protoporphyrinogen IX. Coproporphyrinogen III + 2 S-Adenosyl-L-methionine <=> Protoporphyrinogen IX + 2 CO2 + 2 L-Methionine + 2 5'-Deoxyadenosine (R06895, EC 1.3.98.3). Catalysed by oxygen-independent coproporphyrinogen III oxidase: hemN (PPSQR21_027970).
Step 9: Protoporphyrinogen IX => Protoporphyrin. Protoporphyrinogen IX + 3 Oxygen <=> Protoporphyrin + 3 Hydrogen peroxide (R03222, EC 1.3.3.4). Catalysed by protoporphyrinogen/coproporphyrinogen III oxidase: hemY (PPSQR21_017630), PPSQR21_036300.
Step 10: Protoporphyrin => Heme. Protoporphyrin + Fe2+ <=> Heme + 2 H+ (R00310, EC 4.98.1.1). Catalysed by protoporphyrin/coproporphyrin ferrochelatase: hemH (PPSQR21_017620).

[Cobalamin biosynthesis, cobyrinate a,c-diamide => cobalamin (module M00122, complete in this genome)]
Step 1: Cob(II)yrinate a,c diamide => Adenosyl cobyrinate a,c diamide. 2 ATP + 2 Cob(II)yrinate a,c diamide + [Reduced NADPH---hemoprotein reductase] <=> 2 Triphosphate + 2 Adenosyl cobyrinate a,c diamide + [Oxidized NADPH---hemoprotein reductase] (R12184, EC 2.5.1.17). Catalysed by cob(I)alamin adenosyltransferase: PPSQR21_015290.
Step 2: Adenosyl cobyrinate a,c diamide => Adenosyl cobyrinate hexaamide. Adenosyl cobyrinate a,c diamide + 4 L-Glutamine + 4 ATP + 4 H2O <=> Adenosyl cobyrinate hexaamide + 4 L-Glutamate + 4 Orthophosphate + 4 ADP (R05225, EC 6.3.5.10). Catalysed by adenosylcobyric acid synthase: cobQ (PPSQR21_013620).
Step 3: Adenosyl cobyrinate hexaamide => Adenosyl cobinamide. ATP + Adenosyl cobyrinate hexaamide + (R)-1-Aminopropan-2-ol <=> ADP + Orthophosphate + Adenosyl cobinamide (R07302, EC 6.3.1.10). Catalysed by adenosylcobinamide-phosphate synthase: cbiB (PPSQR21_013540).
Step 4: Adenosyl cobinamide => Adenosyl cobinamide phosphate. Adenosyl cobinamide + ATP <=> Adenosyl cobinamide phosphate + ADP (R05221, EC 2.7.1.156). Catalysed by adenosylcobinamide kinase / adenosylcobinamide-phosphate guanylyltransferase: cobU (PPSQR21_013600). Alternatively: Adenosyl cobinamide + GTP <=> Adenosyl cobinamide phosphate + GDP (R06558, EC 2.7.1.156). Catalysed by adenosylcobinamide kinase / adenosylcobinamide-phosphate guanylyltransferase: cobU.
- Alternative to steps 3-4: Adenosyl cobyrinate hexaamide => Adenosyl cobinamide phosphate. Adenosyl cobyrinate hexaamide + D-1-Aminopropan-2-ol O-phosphate + ATP <=> Adenosyl cobinamide phosphate + ADP + Orthophosphate (R06529, EC 6.3.1.10). Catalysed by adenosylcobinamide-phosphate synthase: cbiB.
Step 5: Adenosyl cobinamide phosphate => Adenosine-GDP-cobinamide. Adenosyl cobinamide phosphate + GTP <=> Adenosine-GDP-cobinamide + Diphosphate (R05222, EC 2.7.7.62). Catalysed by adenosylcobinamide kinase / adenosylcobinamide-phosphate guanylyltransferase: cobU.
Step 6: New starting compound: Dimethylbenzimidazole => N1-(5-Phospho-alpha-D-ribosyl)-5,6-dimethylbenzimidazole. Nicotinate D-ribonucleotide + Dimethylbenzimidazole <=> Nicotinate + N1-(5-Phospho-alpha-D-ribosyl)-5,6-dimethylbenzimidazole + H+ (R04148, EC 2.4.2.21). Catalysed by nicotinate-nucleotide--dimethylbenzimidazole phosphoribosyltransferase: cobT (PPSQR21_013590).
Step 7: N1-(5-Phospho-alpha-D-ribosyl)-5,6-dimethylbenzimidazole => alpha-Ribazole. N1-(5-Phospho-alpha-D-ribosyl)-5,6-dimethylbenzimidazole + H2O <=> alpha-Ribazole + Orthophosphate (R04594, EC 3.1.3.73). Catalysed by alpha-ribazole phosphatase: PPSQR21_013550.
Step 8: Adenosine-GDP-cobinamide + alpha-Ribazole => Cobamide coenzyme. Cobamide coenzyme + GMP <=> Adenosine-GDP-cobinamide + alpha-Ribazole (R05223, EC 2.7.8.26). Catalysed by adenosylcobinamide-GDP ribazoletransferase: cobS (PPSQR21_013610).

[Heme biosynthesis, bacteria, glutamyl-tRNA => coproporphyrin III => heme (module M00926, complete in this genome)]
Step 1: L-Glutamyl-tRNA(Glu) => (S)-4-Amino-5-oxopentanoate. Reaction R04109 (hemA), as in step 2 of module M00121.
Step 2: (S)-4-Amino-5-oxopentanoate => 5-Aminolevulinate. Reaction R02272 (hemL, PPSQR21_039190), as in step 3 of module M00121.
Step 3: 5-Aminolevulinate => Porphobilinogen. Reaction R00036 (hemB), as in step 4 of module M00121.
Step 4: Porphobilinogen => Hydroxymethylbilane. Reaction R00084 (hemC), as in step 5 of module M00121.
Step 5: Hydroxymethylbilane => Uroporphyrinogen III. Reaction R03165 (hemD, cysG), as in step 6 of module M00121.
Step 6: Uroporphyrinogen III => Coproporphyrinogen III. Reaction R03197 (hemE), as in step 7 of module M00121.
Step 7: Coproporphyrinogen III => Coproporphyrin III. Coproporphyrinogen III + 3 Oxygen <=> Coproporphyrin III + 3 Hydrogen peroxide (R04178, EC 1.3.3.15). Catalysed by protoporphyrinogen/coproporphyrinogen III oxidase: hemY, PPSQR21_036300.
Step 8: Coproporphyrin III => Fe-coproporphyrin III. Fe-coproporphyrin III + 2 H+ <=> Coproporphyrin III + Fe2+ (R11329, EC 4.99.1.9). Catalysed by protoporphyrin/coproporphyrin ferrochelatase: hemH.
Step 9: Fe-coproporphyrin III => Heme. Fe-coproporphyrin III + 2 Hydrogen peroxide <=> Heme + 2 CO2 + 4 H2O (R11522, EC 1.3.98.5). Catalysed by hydrogen peroxide-dependent heme synthase: ywfI (PPSQR21_041190).

[Cobalamin biosynthesis, anaerobic, uroporphyrinogen III => sirohydrochlorin => cobyrinate a,c-diamide (module M00924, partly present)]
Step 1: Uroporphyrinogen III => Precorrin 2. 2 S-Adenosyl-L-methionine + Uroporphyrinogen III <=> 2 S-Adenosyl-L-homocysteine + Precorrin 2 (R03194, EC 2.1.1.107). Catalysed by uroporphyrinogen III methyltransferase / synthase: cysG.
Step 2: Precorrin 2 => Sirohydrochlorin. Precorrin 2 + NAD+ <=> Sirohydrochlorin + NADH + H+ (R03947, EC 1.3.1.76). Catalysed by precorrin-2 dehydrogenase: PPSQR21_039230.
Step 3: Sirohydrochlorin => Cobalt-sirohydrochlorin. Sirohydrochlorin + Cobalt ion <=> Cobalt-sirohydrochlorin + 2 H+ (R05807, EC 4.99.1.3). Catalysed by sirohydrochlorin cobaltochelatase: PPSQR21_047950.
Step 4: Cobalt-sirohydrochlorin => Cobalt-factor III. Cobalt-sirohydrochlorin + S-Adenosyl-L-methionine <=> Cobalt-factor III + S-Adenosyl-L-homocysteine (R05808, EC 2.1.1.151). Catalysed by precorrin-2/cobalt-factor-2 C20-methyltransferase: cobF (PPSQR21_047900).
Step 5: Cobalt-factor III => Cobalt-precorrin 4. S-Adenosyl-L-methionine + Cobalt-factor III + Reduced acceptor <=> S-Adenosyl-L-homocysteine + Cobalt-precorrin 4 + Acceptor (R11580, EC 2.1.1.272). Catalysed by cobalt-factor III methyltransferase: cobJ (PPSQR21_047960).
Step 6: Cobalt-precorrin 4 => Cobalt-precorrin 5A. Cobalt-precorrin 4 + S-Adenosyl-L-methionine <=> Cobalt-precorrin 5A + S-Adenosyl-L-homocysteine (R05810, EC 2.1.1.271). Catalysed by precorrin-4/cobalt-precorrin-4 C11-methyltransferase: cobM (PPSQR21_047890).
Step 7: Cobalt-precorrin 5A => Cobalt-precorrin 5B. Cobalt-precorrin 5A + H2O <=> Cobalt-precorrin 5B + Acetaldehyde (R07772, EC 3.7.1.12). Catalysed by cobalt-precorrin 5A hydrolase: cbiG (PPSQR21_047880).
Step 8: Cobalt-precorrin 5B => Cobalt-precorrin 6. Cobalt-precorrin 5B + S-Adenosyl-L-methionine <=> Cobalt-precorrin 6 + S-Adenosyl-L-homocysteine (R07773, EC 2.1.1.195). Catalysed by cobalt-precorrin-5B (C1)-methyltransferase: cbiD (PPSQR21_047920).
Step 9: Cobalt-precorrin 6 => Cobalt-dihydro-precorrin 6. Cobalt-precorrin 6 + NADH + H+ <=> Cobalt-dihydro-precorrin 6 + NAD+ (R05812, EC 1.3.1.106). Catalysed by precorrin-6A/cobalt-precorrin-6A reductase: cobK (PPSQR21_047940).
Step 10: Cobalt-dihydro-precorrin 6 => Cobalt-precorrin 7. Cobalt-dihydro-precorrin 6 + S-Adenosyl-L-methionine <=> Cobalt-precorrin 7 + S-Adenosyl-L-homocysteine + CO2 (R07774, EC 2.1.1.196). Catalysed by precorrin-6B C5,15-methyltransferase / cobalt-precorrin-6B C5,C15-methyltransferase: cobL (PPSQR21_047910).
Step 11: Cobalt-precorrin 7 => Cobalt-precorrin 8. Cobalt-precorrin 7 + S-Adenosyl-L-methionine <=> Cobalt-precorrin 8 + S-Adenosyl-L-homocysteine (R07775, EC 2.1.1.289). Catalysed by precorrin-6B C5,15-methyltransferase / cobalt-precorrin-6B C5,C15-methyltransferase: cobL.
Step 12: Cobalt-precorrin 8 <=> Cobyrinate (R05814, EC 5.4.99.60). Catalysed by precorrin-8X/cobalt-precorrin-8 methylmutase: cobH (PPSQR21_047930).
Step 13: Cobyrinate => Cob(II)yrinate a,c diamide. Cobyrinate + 2 L-Glutamine + 2 ATP + 2 H2O <=> Cob(II)yrinate a,c diamide + 2 L-Glutamate + 2 ADP + 2 Orthophosphate (R05815, EC 6.3.5.11). Catalysed by cobyrinic acid a,c-diamide synthase: cobB (PPSQR21_047870).

[Cobalamin biosynthesis, aerobic, uroporphyrinogen III => precorrin 2 => cobyrinate a,c-diamide (module M00925, partly present)]
Step 1: Uroporphyrinogen III => Precorrin 2. Reaction R03194 (cysG), as in step 1 of module M00924.
Step 2: Precorrin 2 => Precorrin 3A. S-Adenosyl-L-methionine + Precorrin 2 <=> S-Adenosyl-L-homocysteine + Precorrin 3A + H+ (R03948, EC 2.1.1.130). Catalysed by precorrin-2/cobalt-factor-2 C20-methyltransferase: cobF.
Step 3: Precorrin 3A => Precorrin 3B. Reaction R05217. No gene is listed for this step.
Step 4: Precorrin 3B => Precorrin 4. Reaction R05180. No gene is listed for this step.
Step 5: Precorrin 4 => Precorrin 5. S-Adenosyl-L-methionine + Precorrin 4 <=> S-Adenosyl-L-homocysteine + Precorrin 5 (R05181, EC 2.1.1.133). Catalysed by precorrin-4/cobalt-precorrin-4 C11-methyltransferase: cobM.
Step 6: Precorrin 5 => Precorrin 6X. Reaction R05219. No gene is listed for this step.
Step 7: Precorrin 6X => Precorrin 6Y. Precorrin 6Y + NADP+ <=> Precorrin 6X + NADPH + H+ (R05150, EC 1.3.1.54). Catalysed by precorrin-6A/cobalt-precorrin-6A reductase: cobK.
Step 8: Precorrin 6Y => Precorrin 8X. 2 S-Adenosyl-L-methionine + Precorrin 6Y <=> 2 S-Adenosyl-L-homocysteine + Precorrin 8X + CO2 (R05149, EC 2.1.1.132). Catalysed by precorrin-6B C5,15-methyltransferase / cobalt-precorrin-6B C5,C15-methyltransferase: cobL.
Step 9: Precorrin 8X <=> Hydrogenobyrinate (R05177, EC 5.4.99.61). Catalysed by precorrin-8X/cobalt-precorrin-8 methylmutase: cobH.
Step 10: Hydrogenobyrinate => Hydrogenobyrinate a,c diamide. Hydrogenobyrinate + 2 L-Glutamine + 2 ATP + 2 H2O <=> Hydrogenobyrinate a,c diamide + 2 Orthophosphate + 2 L-Glutamate + 2 ADP (R05224, EC 6.3.5.9). Catalysed by cobyrinic acid a,c-diamide synthase: cobB.
Step 11: Hydrogenobyrinate a,c diamide => Cob(II)yrinate a,c diamide. Reaction R05227. No gene is listed for this step.

[Further reactions]
- Fe-coproporphyrin III => Heme. Fe-coproporphyrin III + 2 S-Adenosyl-L-methionine <=> Heme + 2 CO2 + 2 5'-Deoxyadenosine + 2 L-Methionine (R12002, EC 1.3.98.6). Catalysed by AdoMet-dependent heme synthase: PPSQR21_036310.
- Cob(I)yrinate a,c diamide => Adenosyl cobyrinate a,c diamide. Cob(I)yrinate a,c diamide + ATP <=> Adenosyl cobyrinate a,c diamide + Triphosphate (R05220, EC 2.5.1.17). Catalysed by cob(I)alamin adenosyltransferase: PPSQR21_015290.
- Uroporphyrinogen I => Coproporphyrinogen I. Uroporphyrinogen I <=> Coproporphyrinogen I + 4 CO2 (R04972, EC 4.1.1.37). Catalysed by uroporphyrinogen decarboxylase: hemE.
- Bilirubin beta-diglucuronide => D-Urobilinogen. Bilirubin beta-diglucuronide + 2 H2O + 3 Reduced acceptor <=> D-Urobilinogen + 2 D-Glucuronate + 3 Acceptor (R04979, EC 3.2.1.31). Catalysed by beta-glucuronidase: PPSQR21_025100.
- Heme => Heme O. Heme + H2O + trans,trans-Farnesyl diphosphate <=> Heme O + Diphosphate (R07411, EC 2.5.1.141). Catalysed by heme o synthase: cyoE (PPSQR21_041640).
- Heme O => Heme A. Heme O + H2O + 2 Acceptor <=> Heme A + 2 Reduced acceptor (R07412, EC 1.17.99.9). Catalysed by heme a synthase: ctaA (PPSQR21_041520).
- Heme => 5-Oxo-delta-bilirubin + Fe2+. Heme + 5 Reduced acceptor + 4 Oxygen <=> 5-Oxo-delta-bilirubin + Fe2+ + Formaldehyde + 5 Acceptor + 4 H2O (R10468, EC 1.14.99.48). Catalysed by heme oxygenase (staphylobilin-producing): PPSQR21_043140.
- Cob(I)alamin => Cobamide coenzyme. ATP + Cob(I)alamin <=> Triphosphate + Cobamide coenzyme (R01492, EC 2.5.1.17). Catalysed by cob(I)alamin adenosyltransferase: PPSQR21_015290.
- L-Threonine O-3-phosphate => D-1-Aminopropan-2-ol O-phosphate. L-Threonine O-3-phosphate <=> D-1-Aminopropan-2-ol O-phosphate + CO2 (R06530, EC 4.1.1.81). Catalysed by threonine-phosphate decarboxylase: hisC (PPSQR21_013530).
- Cobinamide => Adenosyl cobinamide. ATP + Cobinamide <=> Triphosphate + Adenosyl cobinamide (R07268, EC 2.5.1.17). Catalysed by cob(I)alamin adenosyltransferase: PPSQR21_015290.

[Modules complete in this genome]
- Heme biosynthesis, plants and bacteria, glutamate => heme (M00121)
- Cobalamin biosynthesis, cobyrinate a,c-diamide => cobalamin (M00122)
- Heme biosynthesis, bacteria, glutamyl-tRNA => coproporphyrin III => heme (M00926)
